One subsystem of Model Exported from COBRA Toolbox (emilpaulitz/PCM), a genome-scale metabolic model of Arabidopsis thaliana: 30 reactions and 54 genes.

1. chlorophyllide-a:NADP+ oxidoreductase, EC 1.3.1.75
   NADPH + Divinyl chlorophyllide a <=> NADP+ + H+, proton + Chlorophyllide a  (chloroplast)
   Genes: LOC120012294 or LOC120012850

2. Chlorophyllide-a:NADP+ 7,8-oxidoreductase, EC 1.3.1.33
   NADP+ + Chlorophyllide a <=> NADPH + H+, proton + Protochlorophyllide  (chloroplast)
   Genes: LOC119988413 or LOC119988722 or LOC120000309 or lcl_NC_052252.1_prot_XP_038689371.1_834 or lcl_NC_052252.1_prot_XP_038689801.1_257

3. L-glutamate-semialdehyde: NADP+ oxidoreductase(L-glutamyl-tRNA(Glu)-forming), EC 1.2.1.70
   NADPH + H+, proton + L-Glutamyl-tRNA(Glu) <=> NADP+ + tRNA(Glu) + S-4-Amino-5-oxopentanoate  (chloroplast)
   Genes: LOC120009702 or LOC120010987

4. (S)-4-Amino-5-oxopentanoate 4,5-aminomutase, EC 5.4.3.8
   S-4-Amino-5-oxopentanoate => 5-Aminolevulinate  (chloroplast)
   Genes: LOC119985285 or LOC120004119 or lcl_NC_052239.1_prot_XP_038709295.1_395 or lcl_NC_052250.1_prot_XP_038685468.1_1112

5. porphobilinogen synthase, EC 4.2.1.24
   2 5-Aminolevulinate => 2 H2O, water + H+, proton + Porphobilinogen  (chloroplast)
   Genes: LOC120016896

6. uroporphyrinogen I synthetase d0, EC 2.5.1.61
   H2O, water + 4 Porphobilinogen => 4 Ammonia + Hydroxymethylbilane  (chloroplast)
   Genes: LOC119992177 or LOC120010866

7. URO-synthase_d0, EC 4.2.1.75
   Hydroxymethylbilane <=> H2O, water + Uroporphyrinogen_III  (chloroplast)

8. Mg-protoporphyrin IX magnesio-lyase d0, EC 6.6.1.1
   H2O, water + Adenosine 5-triphosphate + Magnesium_cation + Protoporphyrin <=> Adenosine 5-diphosphate + Orthophosphate + 3 H+, proton + Magnesium_protoporphyrin  (chloroplast)
   Genes: ((lcl_NC_052250.1_prot_XP_038685364.1_900 or lcl_NC_052250.1_prot_XP_038685365.1_901) and (lcl_NC_052240.1_prot_XP_038712605.1_608 or lcl_NC_052252.1_prot_XP_038688865.1_2318) and lcl_NC_052244.1_prot_XP_038720960.1_964) or ((lcl_NC_052250.1_prot_XP_038685364.1_900 or lcl_NC_052250.1_prot_XP_038685365.1_901) and lcl_NC_052244.1_prot_XP_038720960.1_964 and CHLI2)

9. chlorophyllide-a:NADP+ 7,8-oxidoreductase, EC 1.3.1.33
   NADP+ + Divinyl chlorophyllide a <=> NADPH + 3 H+, proton + Divinylprotochlorophyllide  (chloroplast)
   Genes: LOC119988413 or LOC119988722 or LOC120000309 or lcl_NC_052252.1_prot_XP_038689371.1_834 or lcl_NC_052252.1_prot_XP_038689801.1_257

10. chlorophyllide-a:NADP+ oxidoreductase, EC 1.3.1.75
   NADPH + H+, proton + Divinylprotochlorophyllide => NADP+ + Protochlorophyllide  (chloroplast)
   Genes: LOC120012294 or LOC120012850

11. chlorophyllide-a,NADPH:oxygen 7(1)-oxidoreductase (hydroxylating), EC 1.14.13.122
   NADPH + O2, oxygen + H+, proton + Chlorophyllide a => H2O, water + NADP+ + 7(1)-Hydroxychlorophyllide_a  (chloroplast)
   Genes: LOC119996011 or LOC120016258

12. 7-hydroxymethyl chlorophyll a reductase, EC 1.17.7.2
   2 H+, proton + 2 Reduced ferredoxin + 7(1)-Hydroxychlorophyll_a <=> H2O, water + 2 Oxidized ferredoxin + [PR010401] Chlorophyll_a  (chloroplast)
   Genes: lcl_NC_052244.1_prot_XP_038720079.1_2364 or lcl_NC_052244.1_prot_XP_038720080.1_2365

13. Fe(II):oxygen oxidoreductase;, EC 1.16.3.1
   O2, oxygen + 4 H+, proton + 4 Fe2+ <=> 2 H2O, water + 4 Fe3+  (chloroplast)
   Genes: FER4 or FER1 or FER2 or FER3

14. chlorophyll synthase, EC 2.5.1.62
   H+, proton + Chlorophyllide a + [PR010401] Phytyl_diphosphate <=> Diphosphate, Pyrophosphate + [PR010401] Chlorophyll_a  (chloroplast)
   Genes: LOC119984598

15. chlorophyll synthase, EC 2.5.1.62
   2 H+, proton + [PR010401] Phytyl_diphosphate + Chlorophyllide_b <=> Diphosphate, Pyrophosphate + [PR010401] Chlorophyll_b  (chloroplast)
   Genes: LOC119984598

16. chlorophyllide b reductase d0, EC 1.1.1.294
   NAD+ + 7(1)-Hydroxychlorophyll_a <=> NADH + [PR010401] Chlorophyll_b  (chloroplast)
   Genes: LOC119989234 or LOC119997898 or lcl_NC_052252.1_prot_XP_038690557.1_2826

17. chlorophyllide b reductase d0, EC 1.1.1.294
   NADP+ + 7(1)-Hydroxychlorophyll_a <=> NADPH + [PR010401] Chlorophyll_b  (chloroplast)
   Genes: LOC119989234 or LOC119997898 or lcl_NC_052252.1_prot_XP_038690557.1_2826

18. 7(1)-hydroxychlorophyllide-a,NADPH:oxygen 7(1)-oxidoreductase, EC 1.14.13.122
   NADPH + O2, oxygen + H+, proton + 7(1)-Hydroxychlorophyllide_a => 2 H2O, water + NADP+ + Chlorophyllide_b  (chloroplast)
   Genes: LOC119996011 or LOC120016258

19. chlorophyllide b reductase d0, EC 1.1.1.294
   NAD+ + 7(1)-Hydroxychlorophyllide_a <=> NADH + H+, proton + Chlorophyllide_b  (chloroplast)
   Genes: LOC119989234 or LOC119997898 or lcl_NC_052252.1_prot_XP_038690557.1_2826

20. chlorophyllide-a oxygenase, EC 1.14.13.122
   2 NADPH + 2 O2, oxygen + 2 H+, proton + Chlorophyllide a => 3 H2O, water + 2 NADP+ + Chlorophyllide_b  (chloroplast)
   Genes: LOC119996011 or LOC120016258

21. chlorophyllide b reductase d0, EC 1.1.1.294
   NADP+ + 7(1)-Hydroxychlorophyllide_a <=> NADPH + H+, proton + Chlorophyllide_b  (chloroplast)
   Genes: LOC119989234 or LOC119997898 or lcl_NC_052252.1_prot_XP_038690557.1_2826

22. uroporphyrinogen III decarboxylase d0, EC 4.1.1.37
   4 H+, proton + Uroporphyrinogen_III => 4 CO2, carbon dioxide + Coproporphyrinogen_III  (chloroplast)
   Genes: LOC119989299 or LOC120000053 or LOC120014389 or lcl_NC_052232.1_prot_XP_038703853.1_891 or lcl_NC_052245.1_prot_XP_038722258.1_1016

23. coproporphyrinogen III oxidase d0, EC 1.3.3.3
   O2, oxygen + 2 H+, proton + Coproporphyrinogen_III => 2 H2O, water + 2 CO2, carbon dioxide + Protoporphyrinogen_IX  (chloroplast)
   Genes: LOC119997942 or LOC120016935 or lcl_NC_052235.1_prot_XP_038701104.1_1304 or lcl_NC_052246.1_prot_XP_038725865.1_1954

24. protoporphyrinogen-IX:oxygen oxidoreductase, EC 1.3.3.4
   3 O2, oxygen + Protoporphyrinogen_IX => 3 Hydrogen peroxide + Protoporphyrin  (chloroplast)
   Genes: LOC119981631

25. protoheme ferro-lyase (protoporphyrin-forming), EC 4.98.1.1
   Protoporphyrin + Fe2+ <=> 2 H+, proton + Heme  (chloroplast)
   Genes: FC1 or FC2

26. magnesium-protoporphyrin IX monomethyl ester (oxidative) cyclase, EC 1.14.13.81
   NADPH + O2, oxygen + H+, proton + Magnesium protoporphyrin monomethyl ester => H2O, water + NADP+ + 13(1)-Hydroxy-magnesium-protoporphyrin IX 13-monomethyl ester  (chloroplast)
   Genes: LOC119998506 or LOC120013452 or lcl_NC_052236.1_prot_XP_038701786.1_1016 or lcl_NC_052244.1_prot_XP_038721186.1_756

27. magnesium-protoporphyrin IX monomethyl ester (oxidative) cyclase, EC 1.14.13.81
   NADPH + O2, oxygen + H+, proton + 13(1)-Hydroxy-magnesium-protoporphyrin IX 13-monomethyl ester => 2 H2O, water + NADP+ + 13(1)-Oxo-magnesium-protoporphyrin IX 13-monomethyl ester  (chloroplast)
   Genes: LOC119998506 or LOC120013452 or lcl_NC_052236.1_prot_XP_038701786.1_1016 or lcl_NC_052244.1_prot_XP_038721186.1_756

28. magnesium-protoporphyrin IX monomethyl ester (oxidative) cyclase, EC 1.14.13.81
   NADPH + O2, oxygen + 13(1)-Oxo-magnesium-protoporphyrin IX 13-monomethyl ester => 2 H2O, water + NADP+ + Divinylprotochlorophyllide  (chloroplast)
   Genes: LOC119998506 or LOC120013452 or lcl_NC_052236.1_prot_XP_038701786.1_1016 or lcl_NC_052244.1_prot_XP_038721186.1_756

29. S-adenosyl-L-methionine:magnesium-protoporphyrin-IX O-methyltransferase, EC 2.1.1.11
   S-Adenosylmethionine + Magnesium_protoporphyrin <=> Adenosylhomocysteine + Magnesium protoporphyrin monomethyl ester  (chloroplast)
   Genes: LOC119985269 or lcl_NC_052250.1_prot_XP_038685440.1_1146 or lcl_NC_052250.1_prot_XP_038685442.1_1147 or lcl_NC_052250.1_prot_XP_038685443.1_1148

30. glutamate-tRNA synthetase, EC 6.1.1.17
   Adenosine 5-triphosphate + Glutamate + tRNA(Glu) => Diphosphate, Pyrophosphate + Adenosine 5-monophosphate + L-Glutamyl-tRNA(Glu)  (chloroplast)

Subsystem: porphyrin and chlorophyll metabolism